One subsystem of Lreu_se (Lactobacillus_reuteri_MM41A_GEM), a genome-scale metabolic model of Limosilactobacillus reuteri: 4 reactions and 1 gene.
The model file names no subsystems; reactions are grouped by the subsystem or pathway that their identifiers have in BiGG, VMH, KEGG or MetaCyc, so a group may be only a fragment of its pathway.

1. sinapoyl aldehyde:NAD oxidoreductase, EC 1.2.1.68
   H2O + NAD + Sinapaldehyde <-> NADH + 2 H+ + Sinapate  (cytosol_0)
   Genes: MBLCLPDI_01859

2. sinapoyl aldehyde:NADP oxidoreductase, EC 1.2.1.68
   H2O + NADP + Sinapaldehyde <-> NADPH + 2 H+ + Sinapate  (cytosol_0)
   Genes: MBLCLPDI_01859

3. Coniferyl aldehyde:NAD oxidoreductase, EC 1.2.1.68
   H2O + NAD + Ferulaldehyde <-> NADH + 2 H+ + Ferulate  (cytosol_0)
   Genes: MBLCLPDI_01859

4. Coniferyl aldehyde:NADP oxidoreductase, EC 1.2.1.68
   H2O + NADP + Ferulaldehyde <-> NADPH + 2 H+ + Ferulate  (cytosol_0)
   Genes: MBLCLPDI_01859

Subsystem: Phenylpropanoid biosynthesis